One subsystem of output_orthofinder_from_UTI89 (PaulineGHG/aucomana), a genome-scale metabolic model of an organism or community that the file does not name: 5 reactions and 12 genes.

- ATP + a 1,2-diacyl-sn-glycerol => H+ + a 1,2-diacyl-sn-glycerol 3-phosphate + ADP in the cytosol. diacylglycerol kinase, encoded by (ECIAI1_2163) or (ECIAI1_4272).
- H+ + CTP + a 1,2-diacyl-sn-glycerol 3-phosphate => a CDP-diacylglycerol + diphosphate in the cytosol. phosphatidate cytidylyltransferase, encoded by (ECIAI1_1404) or (ECIAI1_0174).
- a CDP-diacylglycerol + sn-glycerol 3-phosphate => CMP + 1-(3-sn-phosphatidyl)-sn-glycerol 3-phosphate + H+ in the cytosol. hypothetical protein YnjF, encoded by (ECIAI1_1819) or (ECIAI1_1403) or (ECIAI1_1996).
- 1-(3-sn-phosphatidyl)-sn-glycerol 3-phosphate + H2O => an L-1-phosphatidyl-sn-glycerol + phosphate in the cytosol. hypothetical protein, encoded by (ECIAI1_1301) or (ECIAI1_2256) or (ECIAI1_0418).
- α-D-glucopyranose 1-phosphate + H+ + UTP <=> UDP-α-D-glucose + diphosphate in the cytosol. putative UTP--glucose-1-phosphate uridylyltransferase, encoded by (ECIAI1_2116) or (ECIAI1_1256).

Subsystem: type I lipoteichoic acid biosynthesis (S. aureus)